Pentose phosphate pathway in Escherichia coli (genome 562.61705)
Subsystem of BiGGr 562_61705, a genome-scale metabolic model of Escherichia coli (genome 562.61705). It holds 12 reactions and 14 genes.
The model file names no subsystems; reactions are grouped by the subsystem or pathway that their identifiers have in BiGG, VMH, KEGG or MetaCyc, so a group may be only a fragment of its pathway.

1. glucose 6-phosphate dehydrogenase, EC 1.1.1.363, 1.1.1.49
   D-glucopyranose 6-phosphate(2-) + NADP(3-) <-> 6-O-phosphonato-D-glucono-1,5-lactone(2-) + hydron + NADPH(4-)  (cytosol)
   Genes: FDFLGJJA_02576

2. 6-phosphogluconolactonase, EC 3.1.1.31
   6-O-phosphonato-D-glucono-1,5-lactone(2-) + H2O -> 6-phosphonatooxy-D-gluconate + hydron  (cytosol)
   Genes: FDFLGJJA_01450

3. 6-phosphogluconate dehydratase, EC 4.2.1.12
   6-phosphonatooxy-D-gluconate -> 2-dehydro-3-deoxy-6-phosphonato-D-gluconate(3-) + H2O  (cytosol)
   Genes: FDFLGJJA_02575

4. 2-dehydro-3-deoxy-phosphogluconate aldolase, EC 4.1.2.14, 4.1.2.55
   2-dehydro-3-deoxy-6-phosphonato-D-gluconate(3-) -> glyceraldehyde 3-phosphate(2-) + pyruvate  (cytosol)
   Genes: FDFLGJJA_02574

5. transaldolase, EC 2.2.1.2
   glyceraldehyde 3-phosphate(2-) + sedoheptulose 7-phosphate(2-) <-> D-erythrose 4-phosphate(2-) + beta-D-fructofuranose 6-phosphate(2-)  (cytosol)
   Genes: FDFLGJJA_00657 or FDFLGJJA_03214

6. Sedoheptulose 1,7-bisphosphate D-glyceraldehyde-3-phosphate-lyase, EC 4.1.2, 4.1.2.13
   sedoheptulose 1,7-bisphosphate(4-) <-> glycerone phosphate(2-) + D-erythrose 4-phosphate(2-)  (cytosol)
   Genes: FDFLGJJA_03706

7. transketolase, EC 2.2.1.1
   D-erythrose 4-phosphate(2-) + D-xylulose 5-phosphate(2-) <-> beta-D-fructofuranose 6-phosphate(2-) + glyceraldehyde 3-phosphate(2-)  (cytosol)
   Genes: FDFLGJJA_03721 or FDFLGJJA_03215

8. transketolase, EC 2.2.1.1
   D-ribofuranose 5-phosphate(2-) + D-xylulose 5-phosphate(2-) <-> glyceraldehyde 3-phosphate(2-) + sedoheptulose 7-phosphate(2-)  (cytosol)
   Genes: FDFLGJJA_03721 or FDFLGJJA_03215

9. phosphofructokinase (s7p), EC 2.7.1, 2.7.1.11
   ATP(4-) + sedoheptulose 7-phosphate(2-) -> ADP(3-) + hydron + sedoheptulose 1,7-bisphosphate(4-)  (cytosol)
   Genes: FDFLGJJA_00035

10. phosphogluconate dehydrogenase, EC 1.1.1.351, 1.1.1.44
   6-phosphonatooxy-D-gluconate + NADP(3-) -> CO2 + NADPH(4-) + D-ribulose 5-phosphate(2-)  (cytosol)
   Genes: FDFLGJJA_02816

11. ribulose 5-phosphate 3-epimerase, EC 5.1.3.1
   D-ribulose 5-phosphate(2-) <-> D-xylulose 5-phosphate(2-)  (cytosol)
   Genes: FDFLGJJA_04236

12. ribose-5-phosphate isomerase, EC 5.3.1.6
   D-ribofuranose 5-phosphate(2-) <-> D-ribulose 5-phosphate(2-)  (cytosol)
   Genes: FDFLGJJA_03697 or FDFLGJJA_00240